Pathway: Aminoacyl-tRNA biosynthesis - Klebsiella pneumoniae 30684/NJST258_2
KEGG pathway kps00970
Organism: Klebsiella pneumoniae 30684/NJST258_2 (Prokaryotes > Bacteria > Enterobacteria > Klebsiella)
The steps and any description are KEGG's general ones. This genome's genes are matched to them by orthology.
Class: Genetic Information Processing > Translation

Reactions:
  L-Tyrosine => L-Tyrosyl-tRNA(Tyr). ATP + L-Tyrosine + tRNA(Tyr) <=> AMP + Diphosphate + L-Tyrosyl-tRNA(Tyr) (R02918, EC 6.1.1.1). Catalysed by tyrosyl-tRNA synthetase: KPNJ2_02451.
  L-Alanine => L-Alanyl-tRNA. ATP + L-Alanine + tRNA(Ala) <=> AMP + Diphosphate + L-Alanyl-tRNA (R03038, EC 6.1.1.7). Catalysed by alanyl-tRNA synthetase: KPNJ2_01243, KPNJ2_04668.
  L-Arginine => L-Arginyl-tRNA(Arg). ATP + L-Arginine + tRNA(Arg) <=> AMP + Diphosphate + L-Arginyl-tRNA(Arg) (R03646, EC 6.1.1.19). Catalysed by arginyl-tRNA synthetase: KPNJ2_01994.
  L-Asparagine => L-Asparaginyl-tRNA(Asn). ATP + L-Asparagine + tRNA(Asn) <=> AMP + Diphosphate + L-Asparaginyl-tRNA(Asn) (R03648, EC 6.1.1.22). Catalysed by asparaginyl-tRNA synthetase: KPNJ2_03553.
  L-Cysteine => L-Cysteinyl-tRNA(Cys). ATP + L-Cysteine + tRNA(Cys) <=> AMP + Diphosphate + L-Cysteinyl-tRNA(Cys) (R03650, EC 6.1.1.16). Catalysed by cysteinyl-tRNA synthetase: KPNJ2_04156.
  L-Glutamine => Glutaminyl-tRNA. ATP + L-Glutamine + tRNA(Gln) <=> AMP + Diphosphate + Glutaminyl-tRNA (R03652, EC 6.1.1.18). Catalysed by glutaminyl-tRNA synthetase: KPNJ2_03868.
  Glycine => Glycyl-tRNA(Gly). ATP + Glycine + tRNA(Gly) <=> AMP + Diphosphate + Glycyl-tRNA(Gly) (R03654, EC 6.1.1.14). Catalysed by glycyl-tRNA synthetase alpha chain: KPNJ2_00198; glycyl-tRNA synthetase beta chain: KPNJ2_00199.
  L-Histidine => L-Histidyl-tRNA(His). ATP + L-Histidine + tRNA(His) <=> AMP + Diphosphate + L-Histidyl-tRNA(His) (R03655, EC 6.1.1.21). Catalysed by histidyl-tRNA synthetase: KPNJ2_01462.
  L-Isoleucine => L-Isoleucyl-tRNA(Ile). ATP + L-Isoleucine + tRNA(Ile) <=> AMP + Diphosphate + L-Isoleucyl-tRNA(Ile) (R03656, EC 6.1.1.5). Catalysed by isoleucyl-tRNA synthetase: KPNJ2_04675.
  L-Leucine => L-Leucyl-tRNA. ATP + L-Leucine + tRNA(Leu) <=> AMP + Diphosphate + L-Leucyl-tRNA (R03657, EC 6.1.1.4). Catalysed by leucyl-tRNA synthetase: KPNJ2_03894.
  L-Lysine => L-Lysyl-tRNA. ATP + L-Lysine + tRNA(Lys) <=> AMP + Diphosphate + L-Lysyl-tRNA (R03658, EC 6.1.1.6). Catalysed by lysyl-tRNA synthetase, class II: KPNJ2_00950, KPNJ2_04134.
  L-Methionine => L-Methionyl-tRNA. ATP + L-Methionine + tRNA(Met) <=> AMP + Diphosphate + L-Methionyl-tRNA (R03659, EC 6.1.1.10). Catalysed by methionyl-tRNA synthetase: KPNJ2_01766.
  L-Methionyl-tRNA + 10-Formyltetrahydrofolate <=> Tetrahydrofolate + N-Formylmethionyl-tRNA (R03940, EC 2.1.2.9). Catalysed by methionyl-tRNA formyltransferase: KPNJ2_00491.
  L-Phenylalanine => L-Phenylalanyl-tRNA(Phe). ATP + L-Phenylalanine + tRNA(Phe) <=> AMP + Diphosphate + L-Phenylalanyl-tRNA(Phe) (R03660, EC 6.1.1.20). Catalysed by phenylalanyl-tRNA synthetase alpha chain: KPNJ2_02237; phenylalanyl-tRNA synthetase beta chain: KPNJ2_02238.
  L-Proline => L-Prolyl-tRNA(Pro). ATP + L-Proline + tRNA(Pro) <=> AMP + Diphosphate + L-Prolyl-tRNA(Pro) (R03661, EC 6.1.1.15). Catalysed by prolyl-tRNA synthetase: KPNJ2_04464.
  L-Serine => L-Seryl-tRNA(Ser). ATP + L-Serine + tRNA(Ser) <=> AMP + Diphosphate + L-Seryl-tRNA(Ser) (R03662, EC 6.1.1.11). Catalysed by seryl-tRNA synthetase: KPNJ2_03586.
  L-Threonine => L-Threonyl-tRNA(Thr). ATP + L-Threonine + tRNA(Thr) <=> AMP + Diphosphate + L-Threonyl-tRNA(Thr) (R03663, EC 6.1.1.3). Catalysed by threonyl-tRNA synthetase: KPNJ2_02233.
  L-Tryptophan => L-Tryptophanyl-tRNA(Trp). ATP + L-Tryptophan + tRNA(Trp) <=> AMP + Diphosphate + L-Tryptophanyl-tRNA(Trp) (R03664, EC 6.1.1.2). Catalysed by tryptophanyl-tRNA synthetase: KPNJ2_00382, KPNJ2_04810.
  L-Valine => L-Valyl-tRNA(Val). ATP + L-Valine + tRNA(Val) <=> AMP + Diphosphate + L-Valyl-tRNA(Val) (R03665, EC 6.1.1.9). Catalysed by valyl-tRNA synthetase: KPNJ2_04900.
  L-Aspartate => L-Aspartyl-tRNA(Asp). tRNA(Asp) + L-Aspartate + ATP <=> L-Aspartyl-tRNA(Asp) + Diphosphate + AMP (R05577, EC 6.1.1.12). Catalysed by aspartyl-tRNA synthetase: KPNJ2_02002.
  L-Glutamate => L-Glutamyl-tRNA(Glu). tRNA(Glu) + L-Glutamate + ATP <=> L-Glutamyl-tRNA(Glu) + Diphosphate + AMP (R05578, EC 6.1.1.17). Catalysed by glutamyl-tRNA synthetase: KPNJ2_01557.
  L-Serine => L-Seryl-tRNA(Sec). ATP + L-Serine + tRNA(Sec) <=> AMP + Diphosphate + L-Seryl-tRNA(Sec) (R08218, EC 6.1.1.11). Catalysed by seryl-tRNA synthetase: KPNJ2_03586.
  L-Seryl-tRNA(Sec) => L-Selenocysteinyl-tRNA(Sec). L-Seryl-tRNA(Sec) + Selenophosphoric acid <=> L-Selenocysteinyl-tRNA(Sec) + Orthophosphate (R08219, EC 2.9.1.1). Catalysed by L-seryl-tRNA(Ser) seleniumtransferase: KPNJ2_04931, KPNJ2_00181.

Other genes on the map:
  KPNJ2_r077: tRNA-Ala [K14218]
  KPNJ2_r105: tRNA-Ala [K14218]
  KPNJ2_r094: tRNA-Ala [K14218]
  KPNJ2_r037: tRNA-Ala [K14218]
  KPNJ2_r038: tRNA-Ala [K14218]
  KPNJ2_r025: tRNA-Arg [K14219]
  KPNJ2_r027: tRNA-Arg [K14219]
  KPNJ2_r026: tRNA-Arg [K14219]
  KPNJ2_r028: tRNA-Arg [K14219]
  KPNJ2_r039: tRNA-Arg [K14219]
  KPNJ2_r071: tRNA-Arg [K14219]
  KPNJ2_r100: tRNA-Arg [K14219]
  KPNJ2_r041: tRNA-Asn [K14220]
  KPNJ2_r043: tRNA-Asn [K14220]
  KPNJ2_r044: tRNA-Asn [K14220]
  KPNJ2_r042: tRNA-Asn [K14220]
  KPNJ2_r073: tRNA-Asp [K14221]
  KPNJ2_r074: tRNA-Asp [K14221]
  KPNJ2_r102: tRNA-Asp [K14221]
  KPNJ2_r047: tRNA-Cys [K14222]
  KPNJ2_r066: tRNA-Gln [K14223]
  KPNJ2_r067: tRNA-Gln [K14223]
  KPNJ2_r069: tRNA-Gln [K14223]
  KPNJ2_r070: tRNA-Gln [K14223]
  KPNJ2_r004: tRNA-Glu [K14224]
  KPNJ2_r110: tRNA-Glu [K14224]
  KPNJ2_r030: tRNA-Glu [K14224]
  KPNJ2_r085: tRNA-Glu [K14224]
  KPNJ2_r020: tRNA-Gly [K14225]
  KPNJ2_r009: tRNA-Gly [K14225]
  KPNJ2_r046: tRNA-Gly [K14225]
  KPNJ2_r089: tRNA-Gly [K14225]
  KPNJ2_r090: tRNA-Gly [K14225]
  KPNJ2_r088: tRNA-Gly [K14225]
  KPNJ2_r099: tRNA-His [K14226]
  KPNJ2_r078: tRNA-Ile [K14227]
  KPNJ2_r106: tRNA-Ile [K14227]
  KPNJ2_r095: tRNA-Ile [K14227]
  KPNJ2_r048: tRNA-Leu [K14228]
  KPNJ2_r087: tRNA-Leu [K14228]
  KPNJ2_r016: tRNA-Leu [K14228]
  KPNJ2_r065: tRNA-Leu [K14228]
  KPNJ2_r080: tRNA-Leu [K14228]
  KPNJ2_r082: tRNA-Leu [K14228]
  KPNJ2_r081: tRNA-Leu [K14228]
  KPNJ2_r098: tRNA-Leu [K14228]
  KPNJ2_r033: tRNA-Lys [K14229]
  KPNJ2_r059: tRNA-Lys [K14229]
  KPNJ2_r057: tRNA-Lys [K14229]
  KPNJ2_r058: tRNA-Lys [K14229]
  KPNJ2_r063: tRNA-Lys [K14229]
  KPNJ2_r061: tRNA-Lys [K14229]
  KPNJ2_r064: tRNA-Met [K14230]
  KPNJ2_r068: tRNA-Met [K14230]
  KPNJ2_r018: tRNA-Met [K14230]
  KPNJ2_r017: tRNA-Met [K14230]
  KPNJ2_r021: tRNA-Met [K14230]
  KPNJ2_r023: tRNA-Met [K14230]
  KPNJ2_r022: tRNA-Met [K14230]
  KPNJ2_r019: tRNA-Phe [K14231]
  KPNJ2_r091: tRNA-Phe [K14231]
  KPNJ2_r040: tRNA-Pro [K14232]
  KPNJ2_r097: tRNA-Pro [K14232]
  KPNJ2_r002: tRNA-Pro [K14232]
  KPNJ2_r045: tRNA-Ser [K14233]
  KPNJ2_r054: tRNA-Ser [K14233]
  KPNJ2_r055: tRNA-Ser [K14233]
  KPNJ2_r056: tRNA-Ser [K14233]
  KPNJ2_r024: tRNA-Ser [K14233]
  KPNJ2_r007: tRNA-Thr [K14234]
  KPNJ2_r010: tRNA-Thr [K14234]
  KPNJ2_r014: tRNA-Thr [K14234]
  KPNJ2_r072: tRNA-Thr [K14234]
  KPNJ2_r101: tRNA-Trp [K14235]
  KPNJ2_r008: tRNA-Tyr [K14236]
  KPNJ2_r049: tRNA-Tyr [K14236]
  KPNJ2_r050: tRNA-Tyr [K14236]
  KPNJ2_r051: tRNA-Val [K14237]
  KPNJ2_r052: tRNA-Val [K14237]
  KPNJ2_r053: tRNA-Val [K14237]
  KPNJ2_r034: tRNA-Val [K14237]
  KPNJ2_r062: tRNA-Val [K14237]
  KPNJ2_r060: tRNA-Val [K14237]
  KPNJ2_r035: tRNA-Val [K14237]
  KPNJ2_r036: tRNA-Val [K14237]
  KPNJ2_r001: tRNA-Sec [K14238]
